Terpenoid backbone biosynthesis in Lentilactobacillus kefiri DSM 20587 = JCM 5818
Subsystem of Lactobacillus kefiri DSM 20587 = JCM 5818 (Tjmoutinho/Lactobacillus), a genome-scale metabolic model of Lentilactobacillus kefiri DSM 20587 = JCM 5818. It holds 10 reactions and 16 genes.
The model file names no subsystems; reactions are grouped by the subsystem or pathway that their identifiers have in BiGG, VMH, KEGG or MetaCyc, so a group may be only a fragment of its pathway.

reaction | equation | compartment | EC | gene rule | PMID
rxn03908_c: ATP:4-(Cytidine 5'-diphospho)-2-C-methyl-D-erythritol 2-phosphotransferase | ATP + 4--cytidine5-diphospho-2-C-methyl-D-erythritol <=> ADP + H+ + 2-phospho-4--cytidine5-diphospho-2-C-methyl-D-erythritol | cytosol | 2.7.1.148 | 1423764_._4_._peg_._1282 | -
rxn01607_c: ATP:(R)-mevalonate 5-phosphotransferase | ATP + Mevalonic acid <=> ADP + H+ + 5-phosphomevalonate | cytosol | 2.7.1.36 | 1423764_._4_._peg_._484 or (1423764_._4_._peg_._2946 or 1423764_._4_._peg_._2947 or 1423764_._4_._peg_._2948) | -
rxn02322_c: ATP:(R)-5-phosphomevalonate phosphotransferase | ATP + H+ + 5-phosphomevalonate <=> ADP + 5-diphosphomevalonate | cytosol | 2.7.4.2 | 1423764_._4_._peg_._488 or 1423764_._4_._peg_._489 | -
rxn00829_c: ATP:(R)-5-diphosphomevalonate carboxy-lyase (adding ATP; isopentenyl-diphosphate-forming) | ATP + 5-diphosphomevalonate => ADP + Phosphate + CO2 + Isopentenyldiphosphate | cytosol | 4.1.1.33 | 1423764_._4_._peg_._485 or 1423764_._4_._peg_._486 or 1423764_._4_._peg_._487 | -
rxn00830_c: Isopentenyl-diphosphate delta3-delta2-isomerase | Isopentenyldiphosphate <=> DMAPP | cytosol | 5.3.3.2 | 1423764_._4_._peg_._490 | -
rxn01213_c: Dimethylallyl-diphosphate:isopentenyl-diphosphate | Isopentenyldiphosphate + DMAPP => PPi + H+ + Geranyldiphosphate | cytosol | 2.5.1.1 | 1423764_._4_._peg_._2380 | -
rxn01466_c: Geranyl-diphosphate:isopentenyl-diphosphate geranyltrans-transferase | Isopentenyldiphosphate + Geranyldiphosphate => PPi + H+ + Farnesyldiphosphate | cytosol | 2.5.1.10 | 1423764_._4_._peg_._2380 or 1423764_._4_._peg_._2380 | -
rxn09345_c: Undecaprenyl diphosphate synthase | 8 Isopentenyldiphosphate + Farnesyldiphosphate <=> 8 PPi + 8 H+ + Bactoprenyl diphosphate | cytosol | 2.5.1.31 | 1423764_._4_._peg_._922 | -
rxn13477_c: (2E,6E)-farnesyl-diphosphate:isopentenyl-diphosphate farnesyltranstransferase (adding 3 isopentenyl units) | 3 Isopentenyldiphosphate + Farnesyldiphosphate => 3 PPi + 3 H+ + all-trans-Hexaprenyl diphosphate | cytosol | 2.5.1.83 | - | -
rxn01500_c: (R)-Mevalonate:NAD+ oxidoreductase (CoA-acetylating) | 2 NAD + CoA + Mevalonic acid <=> 2 NADH + 2 H+ + HMG-CoA | cytosol | 1.1.1.88 | 1423764_._4_._peg_._1265 or 1423764_._4_._peg_._1266 or 1423764_._4_._peg_._1267 | -

Genes: 1423764_._4_._peg_._490, 1423764_._4_._peg_._1282, 1423764_._4_._peg_._485, 1423764_._4_._peg_._486, 1423764_._4_._peg_._487, 1423764_._4_._peg_._484, 1423764_._4_._peg_._2946, 1423764_._4_._peg_._2947, 1423764_._4_._peg_._2948, 1423764_._4_._peg_._1265, 1423764_._4_._peg_._1266, 1423764_._4_._peg_._1267, 1423764_._4_._peg_._2380, 1423764_._4_._peg_._488, 1423764_._4_._peg_._489, 1423764_._4_._peg_._922